OptFlux repository model iRC1080: Pantothenate and CoA biosynthesis
Organism: an organism that the file does not name
21 reactions and 18 genes.

reaction | equation | compartment | EC | gene rule | PMID
2-dehydropantoate formaldehyde-lyase (3-methyl-2-oxobutanoate-forming) | 2-Dehydropantoate <-> 3-Methyl-2-oxobutanoate + Formaldehyde | cytosol | 2.1.2.11, 4.1.2.12 | CRv4_Au5.s12.g3245.t1 | -
CoA:apo-[acyl-carrier-protein] pantetheinephosphotransferase, cytosol | Apo-[acyl-carrier-protein] + CoA <-> acyl carrier protein + Adenosine 3',5'-bisphosphate | cytosol | 2.7.8.7 | CRv4_Au5.s1.g1339.t1 and CRv4_Au5.s13.g4608.t1 | -
CoA:apo-[acyl-carrier-protein] pantetheinephosphotransferase, chloroplast | Apo-[acyl-carrier-protein] + CoA <-> acyl carrier protein + Adenosine 3',5'-bisphosphate | chloroplast | 2.7.8.7 | CRv4_Au5.s1.g1339.t1 and CRv4_Au5.s13.g4608.t1 | -
ATP:pantothenoyl-L-cysteine 4'-phosphotransferase | N-((R)-pantothenoyl)-L-cysteine + ATP -> N-((R)-4-Phosphopantothenoyl)-L-cysteine + ADP + H+ | cytosol | 2.7.1.33 | CRv4_Au5.s13.g4514.t1 or CRv4_Au5.s13.g4889.t1 | -
L-cysteine carboxy-lyase | N-((R)-4-Phosphopantothenoyl)-L-cysteine + H+ -> CO2 + Pantetheine 4'-phosphate | cytosol | - | CRv4_Au5.s10.g122.t1 | -
ATP:pantetheine-4'-phosphate adenylyltransferase | ATP + 2 H+ + Pantetheine 4'-phosphate <-> Dephospho-CoA + Diphosphate | cytosol | 2.7.7.3 | CRv4_Au5.s13.g4872.t1 | -
ATP:dephospho-CoA 3'-phosphotransferase | ATP + Dephospho-CoA -> ADP + CoA + H+ | cytosol | - | CRv4_Au5.s10.g369.t1 or CRv4_Au5.s13.g4785.t1 | -
ATP:pantetheine 4'-phosphotransferase | ATP + Pantetheine -> ADP + H+ + Pantetheine 4'-phosphate | cytosol | 2.7.1.33, 2.7.1.34 | CRv4_Au5.s13.g4514.t1 or CRv4_Au5.s13.g4889.t1 | -
ATP:pantothenate 4'-phosphotransferase | ATP + (R)-Pantothenate -> D-4'-Phosphopantothenate + ADP + H+ | cytosol | - | CRv4_Au5.s13.g4514.t1 or CRv4_Au5.s13.g4889.t1 | -
4'-Phosphopantothenate:L-cysteine ligase | D-4'-Phosphopantothenate + ATP + L-Cysteine -> N-((R)-4-Phosphopantothenoyl)-L-cysteine + AMP + H+ + Diphosphate | cytosol | - | CRv4_Au5.s1.g1928.t1 | -
4'-Phosphopantothenate:L-cysteine ligase (CTP) | D-4'-Phosphopantothenate + CTP + L-Cysteine -> N-((R)-4-Phosphopantothenoyl)-L-cysteine + CMP + H+ + Diphosphate | cytosol | - | CRv4_Au5.s1.g1928.t1 | -
Pantoate:beta-alanine ligase (AMP-forming) | beta-Alanine + ATP + (R)-Pantoate -> AMP + 3 H+ + (R)-Pantothenate + Diphosphate | mitochondria | 6.3.2.1 | CRv4_Au5.s2.g8605.t2 | -
Pantoate:NADP+ 2-oxidoreductase, mitochondria | NADP+ + (R)-Pantoate <-> 2-Dehydropantoate + H+ + NADPH | mitochondria | - | CRv4_Au5.s3.g10421.t1 | -
Pantoate:NADP+ 2-oxidoreductase, nucleus | NADP+ + (R)-Pantoate <-> 2-Dehydropantoate + H+ + NADPH | nucleus | 1.1.1.169 | CRv4_Au5.s3.g10421.t1 | -
pyruvate:pyruvate acetaldehydetransferase (decarboxylating), chloroplast | H+ + 2 Pyruvate -> (S)-2-Acetolactate + CO2 | chloroplast | 2.2.1.6 | CRv4_Au5.s23.g9893.t1 and CRv4_Au5.s29.g10106.t1 | -
2,3-Dihydroxy-3-methylbutanoate:NADP+ oxidoreductase (isomerizing), chloroplast | (S)-2-Acetolactate + H+ + NADPH -> (R)-2,3-Dihydroxy-3-methylbutanoate + NADP+ | chloroplast | 1.1.1.383, 1.1.1.86 | CRv4_Au5.s10.g343.t1 | -
pyruvate:pyruvate acetaldehydetransferase (decarboxylating), mitochondria | H+ + 2 Pyruvate -> (S)-2-Acetolactate + CO2 | mitochondria | - | CRv4_Au5.s23.g9893.t1 and CRv4_Au5.s29.g10106.t1 | -
2,3-Dihydroxy-3-methylbutanoate:NADP+ oxidoreductase (isomerizing), mitochondria | (S)-2-Acetolactate + H+ + NADPH -> (R)-2,3-Dihydroxy-3-methylbutanoate + NADP+ | mitochondria | - | CRv4_Au5.s10.g343.t1 | -
2,3-Dihydroxy-3-methylbutanoate hydro-lyase | (R)-2,3-Dihydroxy-3-methylbutanoate -> 3-Methyl-2-oxobutanoate + H2O | mitochondria | - | CRv4_Au5.s4.g11753.t1 | -
branched-chain-amino-acid transaminase, valine forming, mitochondria | 3-Methyl-2-oxobutanoate + L-Glutamate <-> 2-Oxoglutarate + L-Valine | mitochondria | - | CRv4_Au5.s10.g799.t1 or CRv4_Au5.s5.g12259.t1 | -
5,10-Methylenetetrahydrofolate:3-methyl-2-oxobutanoate hydroxymethyltransferase | 3-Methyl-2-oxobutanoate + H2O + 5,10-Methylenetetrahydrofolate -> 2-Dehydropantoate + 5,6,7,8-Tetrahydrofolate | mitochondria | 2.1.2.11 | CRv4_Au5.s12.g3245.t1 | -

Genes: CRv4_Au5.s12.g3245.t1, CRv4_Au5.s1.g1339.t1, CRv4_Au5.s13.g4608.t1, CRv4_Au5.s10.g369.t1, CRv4_Au5.s13.g4785.t1, CRv4_Au5.s13.g4514.t1, CRv4_Au5.s13.g4889.t1, CRv4_Au5.s13.g4872.t1, CRv4_Au5.s10.g799.t1, CRv4_Au5.s5.g12259.t1, CRv4_Au5.s10.g122.t1, CRv4_Au5.s4.g11753.t1, CRv4_Au5.s10.g343.t1, CRv4_Au5.s2.g8605.t2, CRv4_Au5.s3.g10421.t1, CRv4_Au5.s23.g9893.t1, CRv4_Au5.s29.g10106.t1, CRv4_Au5.s1.g1928.t1